test.model (jplfaria/play): Glycerophospholipid metabolism
Organism: an organism or community that the file does not name
14 reactions and 2 genes.
The model file names no subsystems; reactions are grouped by the subsystem or pathway that their identifiers have in BiGG, VMH, KEGG or MetaCyc, so a group may be only a fragment of its pathway.

reaction | equation | compartment | EC | gene rule | PMID
CDP-diacylglycerol synthetase (n-C14:1) | CTP + 1,2-ditetradec-7-enoyl-sn-glycerol 3-phosphate => PPi + H+ + CDP-1,2-ditetradec-7-enoylglycerol | cytosol | 2.7.7.41 | MHM_RS02840 | -
Phosphatidylglycerol synthase (n-C14:1) | Glycerol-3-phosphate + CDP-1,2-ditetradec-7-enoylglycerol <=> CMP + Phosphatidylglycerophosphate ditetradec-7-enoyl | cytosol | 2.7.8.5 | MHM_RS01250 | -
CDP-diacylglycerol synthetase (n-C18:0) | CTP + 1,2-dioctadecanoyl-sn-glycerol 3-phosphate => PPi + H+ + CDP-1,2-dioctadecanoylglycerol | cytosol | 2.7.7.41 | MHM_RS02840 | -
Phosphatidylglycerol synthase (n-C18:0) | Glycerol-3-phosphate + CDP-1,2-dioctadecanoylglycerol <=> CMP + Phosphatidylglycerophosphate dioctadecanoyl | cytosol | 2.7.8.5 | MHM_RS01250 | -
CDP-diacylglycerol synthetase (n-C12:0) | CTP + 1,2-didodecanoyl-sn-glycerol 3-phosphate => PPi + H+ + CDP-1,2-didodecanoylglycerol | cytosol | 2.7.7.41 | MHM_RS02840 | -
Phosphatidylglycerol synthase (n-C12:0) | Glycerol-3-phosphate + CDP-1,2-didodecanoylglycerol <=> CMP + Phosphatidylglycerophosphate didodecanoyl | cytosol | 2.7.8.5 | MHM_RS01250 | -
CDP-diacylglycerol synthetase (n-C16:1) | CTP + 1,2-dihexadec-9-enoyl-sn-glycerol 3-phosphate => PPi + H+ + CDP-1,2-dihexadec-9-enoylglycerol | cytosol | 2.7.7.41 | MHM_RS02840 | -
Phosphatidylglycerol synthase (n-C16:1) | Glycerol-3-phosphate + CDP-1,2-dihexadec-9-enoylglycerol <=> CMP + Phosphatidylglycerophosphate dihexadec-9-enoyl | cytosol | 2.7.8.5 | MHM_RS01250 | -
CDP-diacylglycerol synthetase (n-C18:1) | CTP + 1,2-dioctadec-11-enoyl-sn-glycerol 3-phosphate => PPi + H+ + CDP-1,2-dioctadec-11-enoylglycerol | cytosol | 2.7.7.41 | MHM_RS02840 | -
Phosphatidylglycerol synthase (n-C18:1) | Glycerol-3-phosphate + CDP-1,2-dioctadec-11-enoylglycerol <=> CMP + Phosphatidylglycerophosphate dioctadec-11-enoyl | cytosol | 2.7.8.5 | MHM_RS01250 | -
CDP-diacylglycerol synthetase (n-C16:0) | CTP + 1,2-dihexadecanoyl-sn-glycerol 3-phosphate => PPi + H+ + CDP-1,2-dihexadecanoylglycerol | cytosol | 2.7.7.41 | MHM_RS02840 | -
Phosphatidylglycerol synthase (n-C16:0) | Glycerol-3-phosphate + CDP-1,2-dihexadecanoylglycerol <=> CMP + Phosphatidylglycerophosphate dihexadecanoyl | cytosol | 2.7.8.5 | MHM_RS01250 | -
CDP-diacylglycerol synthetase (n-C14:0) | CTP + 1,2-ditetradecanoyl-sn-glycerol 3-phosphate => PPi + H+ + CDP-1,2-ditetradecanoylglycerol | cytosol | 2.7.7.41 | MHM_RS02840 | -
Phosphatidylglycerol synthase (n-C14:0) | Glycerol-3-phosphate + CDP-1,2-ditetradecanoylglycerol <=> CMP + Phosphatidylglycerophosphate ditetradecanoyl | cytosol | 2.7.8.5 | MHM_RS01250 | -